AGORA2 Bacteroides vulgatus ERR1022458: Pyrimidine catabolism
Organism: Bacteroides vulgatus ERR1022458
9 reactions and 7 genes.

1. DCMP Deaminase (DCMPDA), EC 3.5.4.12
   dCMP + H2O + H+ ⇌ dUMP + Ammonium  (cytosol)
   Genes: ERR1022458.contigs.RAST.CDS.133

2. 5-Nucleotidase (dUMP) (NTD1), EC 3.1.3.5, 3.1.3.89
   dUMP + H2O → Deoxyuridine + phosphate  (cytosol)
   Genes: (ERR1022458.contigs.RAST.CDS.1351 or ERR1022458.contigs.RAST.CDS.1350 or ERR1022458.contigs.RAST.CDS.4401) or ERR1022458.contigs.RAST.CDS.736

3. DUTP Diphosphatase (DUTPDP), EC 3.6.1.-, 3.6.1.23, 3.6.1.9
   dUTP + H2O → dUMP + H+ + Diphosphate  (cytosol)
   Genes: ERR1022458.contigs.RAST.CDS.374

4. 5-Nucleotidase (UMP) (NTD2), EC 3.1.3.5
   H2O + UMP → phosphate + Uridine  (cytosol)
   Genes: ERR1022458.contigs.RAST.CDS.1351 or ERR1022458.contigs.RAST.CDS.4401 or ERR1022458.contigs.RAST.CDS.1350

5. 5-Nucleotidase (dCMP) (NTD3), EC 3.1.3.5, 3.1.3.89
   dCMP + H2O → Deoxycytidine + phosphate  (cytosol)
   Genes: ERR1022458.contigs.RAST.CDS.1351 or ERR1022458.contigs.RAST.CDS.1350 or ERR1022458.contigs.RAST.CDS.4401

6. Deoxycytidine Deaminase (DCYTD), EC 3.5.4.5
   Deoxycytidine + H2O + H+ → Deoxyuridine + Ammonium  (cytosol)
   Genes: ERR1022458.contigs.RAST.CDS.1425

7. 5-Nucleotidase (CMP) (NTD4), EC 3.1.3.5, 3.1.3.91
   CMP + H2O → Cytidine + phosphate  (cytosol)
   Genes: ERR1022458.contigs.RAST.CDS.4401 or ERR1022458.contigs.RAST.CDS.1350 or ERR1022458.contigs.RAST.CDS.1351

8. Cytidine Deaminase (CYTD), EC 3.5.4.5
   Cytidine + H2O + H+ → Ammonium + Uridine  (cytosol)
   Genes: ERR1022458.contigs.RAST.CDS.1425

9. 5-Nucleotidase (dTMP) (NTD5), EC 3.1.3.35, 3.1.3.5, 3.1.3.89
   dTMP + H2O → phosphate + Thymidine  (cytosol)
   Genes: ERR1022458.contigs.RAST.CDS.1351 or ERR1022458.contigs.RAST.CDS.4401 or ERR1022458.contigs.RAST.CDS.1350

Genes: ERR1022458.contigs.RAST.CDS.1425, ERR1022458.contigs.RAST.CDS.133, ERR1022458.contigs.RAST.CDS.374, ERR1022458.contigs.RAST.CDS.1351, ERR1022458.contigs.RAST.CDS.1350, ERR1022458.contigs.RAST.CDS.4401, ERR1022458.contigs.RAST.CDS.736